One subsystem of 5C01 (sirno/niche_expansion_data), a genome-scale metabolic model of an organism or community that the file does not name: 13 reactions and 15 genes.
The model file names no subsystems; reactions are grouped by the subsystem or pathway that their identifiers have in BiGG, VMH, KEGG or MetaCyc, so a group may be only a fragment of its pathway.

1. Aspartate kinase, EC 2.7.2.4
   L-Aspartate + ATP <-> 4-Phospho-L-aspartate + ADP  (cytosol)
   Genes: SEED_fig_1060_9_peg_1778

2. Aspartate-semialdehyde dehydrogenase, EC 1.2.1.11
   L-Aspartate 4-semialdehyde + NADP+ + Phosphate <-> 4-Phospho-L-aspartate + H+ + NADPH  (cytosol)
   Genes: SEED_fig_1060_9_peg_4189

3. L-allo-threonine dehydrogenase, EC 1.1.1.381
   L-Allo-threonine + NADP+ <-> L-2-Amino-3-oxobutanoate + H+ + NADPH  (cytosol)

4. Homoserine dehydrogenase (NADPH), EC 1.1.1.3
   L-Homoserine + NADP+ <-> L-Aspartate 4-semialdehyde + H+ + NADPH  (cytosol)
   Genes: SEED_fig_1060_9_peg_2681

5. Dihydrodipicolinate synthase
   L-Aspartate 4-semialdehyde + Pyruvate -> 2,3-Dihydrodipicolinate + H+ + 2 H2O  (cytosol)
   Genes: SEED_fig_1060_9_peg_2000 or SEED_fig_1060_9_peg_4597

6. Dihydrodipicolinate reductase (NADPH), EC 1.3.1.26
   2,3-Dihydrodipicolinate + H+ + NADPH -> NADP+ + 2,3,4,5-Tetrahydrodipicolinate  (cytosol)
   Genes: SEED_fig_1060_9_peg_4382

7. Tetrahydrodipicolinate succinylase, EC 2.3.1.117
   H2O + Succinyl-CoA + 2,3,4,5-Tetrahydrodipicolinate -> CoA + N-Succinyl-2-L-amino-6-oxoheptanedioate  (cytosol)
   Genes: SEED_fig_1060_9_peg_4234

8. Succinyldiaminopimelate transaminase, EC 2.6.1.17
   2-Oxoglutarate + N-Succinyl-LL-2,6-diaminoheptanedioate <-> L-Glutamate + N-Succinyl-2-L-amino-6-oxoheptanedioate  (cytosol)
   Genes: SEED_fig_1060_9_peg_1725 or SEED_fig_1060_9_peg_4337

9. Homoserine kinase, EC 2.7.1.39
   ATP + L-Homoserine -> ADP + H+ + O-Phospho-L-homoserine  (cytosol)
   Genes: SEED_fig_1060_9_peg_1556

10. Threonine synthase, EC 4.2.3.1
   H2O + O-Phospho-L-homoserine -> Phosphate + L-Threonine  (cytosol)
   Genes: SEED_fig_1060_9_peg_1712

11. Succinyl-diaminopimelate desuccinylase, EC 3.5.1.18
   H2O + N-Succinyl-LL-2,6-diaminoheptanedioate -> LL-2,6-Diaminoheptanedioate + Succinate  (cytosol)
   Genes: SEED_fig_1060_9_peg_4263 or SEED_fig_1060_9_peg_4665

12. Diaminopimelate epimerase, EC 5.1.1.7
   LL-2,6-Diaminoheptanedioate <-> Meso-2,6-Diaminoheptanedioate  (cytosol)
   Genes: SEED_fig_1060_9_peg_4156

13. Diaminopimelate decarboxylase, EC 4.1.1.20
   Meso-2,6-Diaminoheptanedioate + H+ -> CO2 + L-Lysine  (cytosol)
   Genes: SEED_fig_1060_9_peg_1144

Subsystem: Threonine and Lysine Metabolism